Geraniol degradation in Limosilactobacillus mucosae
Subsystem of Lactobacillus mucosae CRL573 (Tjmoutinho/Lactobacillus), a genome-scale metabolic model of Limosilactobacillus mucosae. It holds 4 reactions and 2 genes.
The model file names no subsystems; reactions are grouped by the subsystem or pathway that their identifiers have in BiGG, VMH, KEGG or MetaCyc, so a group may be only a fragment of its pathway.

reaction | equation | compartment | EC | gene rule | PMID
rxn07875_c: rxn07875 | H2O + NAD + Geranial <-> NADH + 2 H+ + Geranic acid | cytosol | 1.2.1.-, 1.2.1.86 | 97478_._10_._peg_._2038 | -
rxn07876_c: rxn07876 | H2O + NAD + (R)-(+)-Citronellal <-> NADH + 2 H+ + Citronellate | cytosol | 1.2.1.- | 97478_._10_._peg_._2038 | -
rxn07885_c: rxn07885 | H2O + NAD + (S)-(-)-Citronellal <-> NADH + 2 H+ + Citronellate | cytosol | 1.2.1.- | 97478_._10_._peg_._2038 | -
rxn07883_c: 3-hydroxy-5-methylhex-4-enoyl-CoA:NAD+ oxidoreductase | NAD + 3-Hydroxy-5-methylhex-4-enoyl-CoA <-> NADH + H+ + 5-Methyl-3-oxo-4-hexenoyl-CoA | cytosol | 1.1.1.35 | 97478_._10_._peg_._418 | -